CMP-legionaminate biosynthesis I in an organism or community that the file does not name
Subsystem of L_lactis_NZ9000 (DriesClose/Validation-PaRMMoSaHN), a genome-scale metabolic model of an organism or community that the file does not name. It holds 3 reactions and 2 genes.

- L-Glutamine + D-fructose-6-phosphate <=> L-Glutamate + D-Glucosamine phosphate in the cytosol. L-glutamine:D-fructose-6-phosphate isomerase (deaminating) (EC 2.6.1.16, 5.3.1.19), encoded by KDHFCO_07875.
- L-Glutamine + 6-O-phosphonato-beta-D-fructofuranose <=> L-Glutamate + D-Glucosamine phosphate in the cytosol. L-glutamine:D-fructose-6-phosphate isomerase (deaminating) (EC 2.6.1.16, 5.3.1.19), encoded by KDHFCO_07875.
- D-Glucosamine1-phosphate <=> D-Glucosamine phosphate in the cytosol. D-Glucosamine 1-phosphate 1,6-phosphomutase (EC 5.4.2.10), encoded by KDHFCO_02345.

Genes: KDHFCO_07875, KDHFCO_02345